Riboflavin metabolism - Pseudoalteromonas sp. Bsw20308
KEGG pathway pbw00740
Organism: Pseudoalteromonas sp. Bsw20308 (Prokaryotes > Bacteria > other Gammaproteobacteria > Pseudoalteromonas)
Derived from the reference map by orthology, which does not show that the pathway is active here.
Class: Metabolism > Metabolism of cofactors and vitamins

## Riboflavin biosynthesis, plants and bacteria, GTP => riboflavin/FMN/FAD (module M00125, complete in this genome)
(1) GTP => 2,5-Diamino-6-(5-phospho-D-ribosylamino)pyrimidin-4(3H)-one. GTP + 4 H2O <=> Formate + 2,5-Diamino-6-(5-phospho-D-ribosylamino)pyrimidin-4(3H)-one + 2 Orthophosphate (R00425, EC 3.5.4.25). Catalysed by GTP cyclohydrolase II: D172_015060; 3,4-dihydroxy 2-butanone 4-phosphate synthase / GTP cyclohydrolase II: D172_014340.
(2) 2,5-Diamino-6-(5-phospho-D-ribosylamino)pyrimidin-4(3H)-one => 5-Amino-6-(5'-phosphoribosylamino)uracil. 2,5-Diamino-6-(5-phospho-D-ribosylamino)pyrimidin-4(3H)-one + H2O <=> 5-Amino-6-(5'-phosphoribosylamino)uracil + Ammonia (R03459, EC 3.5.4.26). Catalysed by diaminohydroxyphosphoribosylaminopyrimidine deaminase / 5-amino-6-(5-phosphoribosylamino)uracil reductase: ribD (D172_014350).
(3) 5-Amino-6-(5'-phosphoribosylamino)uracil => 5-Amino-6-(5'-phospho-D-ribitylamino)uracil. 5-Amino-6-(5'-phospho-D-ribitylamino)uracil + NADP+ <=> 5-Amino-6-(5'-phosphoribosylamino)uracil + NADPH + H+ (R03458, EC 1.1.1.193). Catalysed by diaminohydroxyphosphoribosylaminopyrimidine deaminase / 5-amino-6-(5-phosphoribosylamino)uracil reductase: ribD.
(4) 5-Amino-6-(5'-phospho-D-ribitylamino)uracil => 5-Amino-6-(1-D-ribitylamino)uracil. 5-Amino-6-(5'-phospho-D-ribitylamino)uracil + H2O <=> 5-Amino-6-(1-D-ribitylamino)uracil + Orthophosphate (R07280, EC 3.1.3.104). Catalysed by FMN hydrolase / 5-amino-6-(5-phospho-D-ribitylamino)uracil phosphatase: D172_000735.
(5) New starting compound: D-Ribulose 5-phosphate => L-3,4-Dihydroxybutan-2-one 4-phosphate. D-Ribulose 5-phosphate <=> L-3,4-Dihydroxybutan-2-one 4-phosphate + Formate (R07281, EC 4.1.99.12). Catalysed by 3,4-dihydroxy 2-butanone 4-phosphate synthase: D172_010850; 3,4-dihydroxy 2-butanone 4-phosphate synthase / GTP cyclohydrolase II: D172_014340.
(6) 5-Amino-6-(1-D-ribitylamino)uracil + L-3,4-Dihydroxybutan-2-one 4-phosphate => 6,7-Dimethyl-8-(D-ribityl)lumazine. 5-Amino-6-(1-D-ribitylamino)uracil + L-3,4-Dihydroxybutan-2-one 4-phosphate <=> 6,7-Dimethyl-8-(D-ribityl)lumazine + 2 H2O + Orthophosphate (R04457, EC 2.5.1.78). Catalysed by 6,7-dimethyl-8-ribityllumazine synthase: ribH (D172_014335).
(7) 6,7-Dimethyl-8-(D-ribityl)lumazine => Riboflavin. 2 6,7-Dimethyl-8-(D-ribityl)lumazine <=> Riboflavin + 5-Amino-6-(1-D-ribitylamino)uracil (R00066, EC 2.5.1.9). Catalysed by riboflavin synthase: D172_007815, D172_014345.
(8) Riboflavin => FMN. ATP + Riboflavin <=> ADP + FMN (R00549, EC 2.7.1.26). Catalysed by riboflavin kinase / FMN adenylyltransferase: D172_005455.
(9) FMN => FAD. ATP + FMN <=> Diphosphate + FAD (R00161, EC 2.7.7.2). Catalysed by riboflavin kinase / FMN adenylyltransferase: D172_005455.

## Further reactions
- FMN => Riboflavin. FMN + H2O <=> Riboflavin + Orthophosphate (R00548, EC 3.1.3.102, 3.1.3.2). Catalysed by tartrate-resistant acid phosphatase type 5: D172_014515; FMN hydrolase / 5-amino-6-(5-phospho-D-ribitylamino)uracil phosphatase: D172_000735.
- Riboflavin => Reduced riboflavin. Reduced riboflavin + NADP+ <=> Riboflavin + NADPH + H+ (R05707, EC 1.5.1.41). Catalysed by NAD(P)H-flavin reductase: fre (D172_000810).
- FMN => Reduced FMN. Reduced FMN + NAD+ <=> FMN + NADH + H+ (R05705, EC 1.5.1.41). Catalysed by NAD(P)H-flavin reductase: fre.
- Dimethylallyl phosphate + Reduced FMN => Prenylated FMNH2. Dimethylallyl phosphate + Reduced FMN <=> Prenylated FMNH2 + Orthophosphate (R11225, EC 2.5.1.129). Catalysed by flavin prenyltransferase: D172_014010.
- Riboflavin => Reduced riboflavin. Reduced riboflavin + NAD+ <=> Riboflavin + NADH + H+ (R09750, EC 1.5.1.41). Catalysed by NAD(P)H-flavin reductase: fre.
- Dimethylallyl diphosphate => Dimethylallyl phosphate. Dimethylallyl diphosphate + H2O <=> Dimethylallyl phosphate + Orthophosphate (R12896, EC 3.6.1.-). Catalysed by ADP-ribose diphosphatase: D172_002770; phosphatase NudJ: D172_008120.

## Modules complete in this genome
- Riboflavin biosynthesis, plants and bacteria, GTP => riboflavin/FMN/FAD (M00125)
